Nucleotide salvage pathway in Bacteroides pyogenes JCM 10003
Subsystem of AGORA2 Bacteroides pyogenes JCM 10003, a genome-scale metabolic model of Bacteroides pyogenes JCM 10003, version 2.01. It holds 4 reactions and 3 genes.

1. Adenine Phosphoribosyltransferase (ADPT), EC 2.4.2.7, 2.4.2.8
   Adenine + 5-Phospho-alpha-D-ribose 1-diphosphate => AMP + Diphosphate  (cytosol)
   Genes: JCM10003_RS00290

2. Guanine Phosphoribosyltransferase (GUAPRT), EC 2.4.2.22, 2.4.2.7, 2.4.2.8
   Guanine + 5-Phospho-alpha-D-ribose 1-diphosphate => GMP + Diphosphate  (cytosol)
   Genes: JCM10003_RS02810

3. Hypoxanthine Phosphoribosyltransferase (Hypoxanthine) (HXPRT), EC 2.4.2.8
   Hypoxanthine + 5-Phospho-alpha-D-ribose 1-diphosphate => IMP + Diphosphate  (cytosol)
   Genes: JCM10003_RS02810

4. uracil phosphoribosyltransferase (UPPRT), EC 2.4.2.9
   5-Phospho-alpha-D-ribose 1-diphosphate + uracil => Diphosphate + UMP  (cytosol)
   Genes: unknown gene and JCM10003_RS03810

Genes: JCM10003_RS00290, JCM10003_RS02810, JCM10003_RS03810